ROS detoxification in Escherichia coli O104 H4 str 11 4632 C3
Subsystem of AGORA2 Escherichia coli O104 H4 str 11 4632 C3, a genome-scale metabolic model of Escherichia coli O104 H4 str 11 4632 C3, version 2.01. It holds 3 reactions and 10 genes.

1. Superoxide Dismutase, EC 1.15.1.1
   2 H+ + 2 superoxide => Hydrogen peroxide + O2  (cytosol)
   Genes: EUMG_RS11950 or (WP_000007283.1 or EUMG_RS24450) or (EUMG_RS24500 or EUMG_RS29405) or WP_001297064.1 or WP_001296937.1

2. hydrogen peroxide reductase (thioredoxin), EC 1.11.1.7
   Hydrogen peroxide + Reduced thioredoxin => 2 H2O + Oxidized thioredoxin  (cytosol)
   Genes: EUMG_RS12625

3. Hydrogen-Peroxide:Hydrogen-Peroxide Oxidoreductase Ec:1.11.1.6
   2 Hydrogen peroxide => 2 H2O + O2  (cytosol)
   Genes: (EUMG_RS11780 or EUMG_RS23810) or (EUMG_RS11780 or EUMG_RS23810)

Genes: EUMG_RS11950, WP_000007283.1, EUMG_RS24450, EUMG_RS24500, EUMG_RS29405, WP_001297064.1, WP_001296937.1, EUMG_RS12625, EUMG_RS11780, EUMG_RS23810